Organism: Serratia liquefaciens ATCC 27592
Category: Metabolite Pathway / Metabolic
Propagated by homology from SMP0000797

Summary
Taurine enters into the cytoplasm through a taurine ATP-binding cassette (ABC) transporters. Once inside, the enzyme taurine dioxygenase encourages the interaction between taurine, oxoglutaric acid and oxygen resulting in the release of succinic acid, sulfite, aminoacetaldehyde, and carbon dioxide.

Pathway: Taurine Metabolism (SMP0385305)